Synechocystis-fame.v1 (cnapy-org/metabolic-pathway-maps): Oxidative Phosphorylation
Organism: an organism or community that the file does not name
16 reactions.
The model file names no subsystems; reactions are grouped by the subsystem or pathway that their identifiers have in BiGG, VMH, KEGG or MetaCyc, so a group may be only a fragment of its pathway.

1. ATP synthase (four protons for one ATP) (periplasm), EC 3.6.3.14
   3 ADP [cytosol] + 3 Phosphate [cytosol] + 14 H+ [periplasm] → 3 ATP [cytosol] + 11 H+ [cytosol] + 3 H2O [cytosol]

2. NAD(P)H dehydrogenase (plastoquinone-8 & 3 protons) (tilacoide)
   4 H+ [cytosol] + NADPH [cytosol] + Plastoquinone [thylakoid lumen] → NADP+ [cytosol] + 3 H+ [thylakoid lumen] + Plastoquinol [thylakoid lumen]

3. thioredoxin reductase (NADPH), EC 1.6.4.5, 1.8.1.9
   H+ + NADPH + Oxidized thioredoxin → NADP+ + Reduced thioredoxin  (cytosol)

4. NAD transhydrogenase, EC 1.6.1.1, 1.6.1.2, 1.6.1.3
   NAD+ + NADPH → NADH + NADP+  (cytosol)

5. NAD(P)H dehydrogenase (plastoquinone-8 & 3 protons) (tilacoide)
   4 H+ [cytosol] + NADH [cytosol] + Plastoquinone [thylakoid lumen] → NAD+ [cytosol] + 3 H+ [thylakoid lumen] + Plastoquinol [thylakoid lumen]

6. Succinate dehyrdogenase
   Ubiquinone-8 + FADH2 ⇌ Ubiquinol-8 + FAD  (cytosol)

7. ATP synthetase(u)
   3 ADP [cytosol] + 3 Phosphate [cytosol] + 14 H+ [thylakoid lumen] → 3 ATP [cytosol] + 11 H+ [cytosol] + 3 H2O [cytosol]

8. NADH dehydrogenase 2 (plastoquinone-8) (tilacoide)
   H+ [cytosol] + NADH [cytosol] + Plastoquinone [thylakoid lumen] → NAD+ [cytosol] + Plastoquinol [thylakoid lumen]

9. NADH dehydrogenase (ubiquinone-8 )
   H+ + NADH + Ubiquinone-8 → NAD+ + Ubiquinol-8  (cytosol)

10. cytochrome c oxidase, synechocystis (2 protons)
   4 H+ [cytosol] + 2 Ferrocytochrome c6 [periplasm] + 0.5 O2 [periplasm] → 2 H+ [periplasm] + 2 Ferricytochrome c6 [periplasm] + H2O [periplasm]

11. cytochrome b6/f complex periplasm
   2 H+ [cytosol] + Plastoquinol [periplasm] + 2 Ferricytochrome c6 [periplasm] → 4 H+ [periplasm] + Plastoquinone [periplasm] + 2 Ferrocytochrome c6 [periplasm]

12. NAD(P)H dehydrogenase (plastoquinone-8 & 3 protons) (periplasm)
   4 H+ [cytosol] + NADPH [cytosol] + Plastoquinone [periplasm] → NADP+ [cytosol] + 3 H+ [periplasm] + Plastoquinol [periplasm]

13. cytochrome oxidase bd (plastocianine-8_ 2 protons) (periplasm)
   Plastoquinol + 0.5 O2 → Plastoquinone + H2O  (periplasm)

14. NAD(P)H dehydrogenase (plastoquinone-8 & 3 protons) (periplasm)
   4 H+ [cytosol] + NADH [cytosol] + Plastoquinone [periplasm] → NAD+ [cytosol] + 3 H+ [periplasm] + Plastoquinol [periplasm]

15. cytochrome b6/f complex periplasm
   2 H+ [cytosol] + 2 Plastocyanin(Cu2+) [periplasm] + Plastoquinol [periplasm] → 4 H+ [periplasm] + 2 Plastocyanin(Cu+) [periplasm] + Plastoquinone [periplasm]

16. cytochrome c oxidase, synechocystis (2 protons periplasm)
   4 H+ [cytosol] + 2 Plastocyanin(Cu+) [periplasm] + 0.5 O2 [periplasm] → 2 H+ [periplasm] + 2 Plastocyanin(Cu2+) [periplasm] + H2O [periplasm]